One subsystem of Generic genome-scale metabolic model of Homo sapiens (lalith747/se23ucab012-imat-metabolic-pipeline), a genome-scale metabolic model of Homo sapiens: 103 reactions and 108 genes.

1. Phosphatidate Cytidylyltransferase, EC 2.7.7.41
   CTP + H+ + phosphatidate-LD-PI pool => CDP-diacylglycerol-LD-PI pool + PPi  (mitochondria)
   Genes: CDS2 or CDS1

2. Diacylglycerol Phosphate Kinase (Homo Sapiens), EC 2.7.1.107
   1,2-diacylglycerol-LD-TAG pool + ATP <=> ADP + H+ + phosphatidate-LD-TAG pool  (nucleus)
   Genes: DGKZ or DGKI

3. ATP:glycerol 3-phosphotransferase, EC 2.7.1.30
   ATP + glycerol => ADP + H+ + sn-glycerol-3-phosphate  (mitochondria)
   Genes: GK5 or GK2 or GK or GK3
   Evidence: PMID 6316940

4. acyl-CoA:sn-glycerol-3-phosphate 1-O-acyltransferase, EC 2.3.1.15
   sn-glycerol-3-phosphate + acyl-CoA pool => CoA + 1-acylglycerol-3P pool  (mitochondria)
   Genes: GPAM or GPAT3 or GPAT4 or GPAT2
   Evidence: PMID 12573444, 17170135, 17389595

5. acyl-CoA:1-acyl-sn-glycerol-3-phosphate 2-O-acyltransferase, EC 2.3.1.51
   1-acylglycerol-3P pool + acyl-CoA pool => CoA + phosphatidate-CL pool  (mitochondria)
   Genes: ABHD5 or AGPAT4 or MBOAT2 or AGPAT5 or AGPAT3 or AGPAT2 or MBOAT1 or LCLAT1 or AGPAT1
   Evidence: PMID 16620771

6. phosphatidate cytidylyltransferase (CTP), EC 2.7.7.41
   CTP + H+ + phosphatidate-CL pool => CDP-diacylglycerol-CL pool + PPi  (mitochondria)
   Genes: CDS2 or CDS1
   Evidence: PMID 1330695, 9115637

7. phosphatidylglycerophosphate synthase (CDP-diacylglycerol-CL pool), EC 2.7.8.5
   CDP-diacylglycerol-CL pool + sn-glycerol-3-phosphate => CMP + H+ + PGP-CL pool  (mitochondria)
   Genes: PGS1
   Evidence: PMID 10799718, 12531542, 566612

8. phosphatidylglycerophosphatase (PGP-CL pool), EC 3.1.3.27
   H2O + PGP-CL pool => PG-CL pool + Pi  (mitochondria)
   Evidence: PMID 10799718, 12531542, 566612

9. CDP-diacylglycerol:phosphatidylglycerol 3-phosphatidyltransferase, EC 2.7.8.-
   CDP-diacylglycerol-CL pool + PG-CL pool => CL pool + CMP + H+  (mitochondria)
   Genes: CRLS1
   Evidence: PMID 10799718, 12531542, 1550861, 566612, 7833797

10. sn-Glycerol-3-phosphate:NAD+ 2-oxidoreductase, EC 1.1.1.8
   DHAP + H+ + NADH => NAD+ + sn-glycerol-3-phosphate  (peroxisome)
   Genes: GPD1L or GPD1
   Evidence: PMID 17045662, 7772607

11. CDPglycerol phosphoglycerohydrolase, EC 3.6.1.16
   CDP-glycerol + H2O <=> CMP + 2 H+ + sn-glycerol-3-phosphate  (cytosol)
   Genes: ADPRM

12. sn-glycerol-3-phosphate:ubiquinone oxidoreductase, EC 1.1.5.3
   sn-glycerol-3-phosphate [cytosol] + ubiquinone [mitochondria] => DHAP [cytosol] + ubiquinol [mitochondria]
   Genes: GPD2
   Evidence: PMID 11955283, 2115809, 2923620, 3338458, 340460, 8401296, 8549872, 8579375, 9171333, 9244403, 9559543

13. Alkaline Phosphatase, EC 3.1.3.1
   DHAP + H2O => glycerone + Pi  (cytosol)
   Genes: ALPL or ALPP or ALPG or ALPI
   Evidence: PMID 3042787

14. sn-Glycerol-3-phosphate:NAD+ 2-oxidoreductase, EC 1.1.1.8
   DHAP + H+ + NADH => NAD+ + sn-glycerol-3-phosphate  (cytosol)
   Genes: GPD1L or GPD1
   Evidence: PMID 16460752, 17045662, 7772607

15. Phosphatidyl-CMP: Glycerophosphate Phosphatidyltransferase, EC 2.7.8.11
   CDP-diacylglycerol-CL pool + sn-glycerol-3-phosphate => CMP + H+ + PGP-CL pool  (cytosol)
   Evidence: PMID 10799718

16. Phosphatidylglycerol Phosphate Phosphatase (Homo Sapiens), EC 3.1.3.27
   H2O + PGP-CL pool => PG-CL pool + Pi  (cytosol)
   Genes: PTPMT1
   Evidence: PMID 10799718

17. Cardiolipin Synthase (Homo Sapiens), EC 2.3.1.21
   CDP-diacylglycerol-CL pool + PG-CL pool => CL pool + CMP + H+  (cytosol)
   Evidence: PMID 10799718

18. acyl-CoA:1-acyl-sn-glycerol-3-phosphate 2-O-acyltransferase, EC 2.3.1.51
   1-acylglycerol-3P pool + acyl-CoA pool => CoA + phosphatidate-LD-PC pool  (cytosol)
   Genes: ABHD5 or AGPAT4 or MBOAT2 or AGPAT5 or AGPAT3 or AGPAT2 or MBOAT1 or LCLAT1 or AGPAT1
   Evidence: PMID 16620771

19. 1,2-diacyl-sn-glycerol 3-phosphate phosphohydrolase, EC 3.1.3.4
   H2O + phosphatidate-LD-PC pool => 1,2-diacylglycerol-LD-PC pool + Pi  (cytosol)
   Genes: PLPP1 or LPIN2 or PLPPR2 or PLPPR4 or PLPPR3 or LPIN3 or LPIN1 or PLPP2 or PLPP5 or PLPP3 or PLPP4
   Evidence: PMID 8403799, 9370313

20. diacylglycerol cholinephosphotransferase (1,2-diacylglycerol-LD-PC pool), EC 2.7.8.2
   1,2-diacylglycerol-LD-PC pool + CDP-choline => CMP + H+ + PC-LD pool  (cytosol)
   Genes: CHPT1 or CEPT1
   Evidence: PMID 3029085, 6295501

21. phosphatidylserine synthase (PC-LD pool), EC 2.7.8.29
   PC-LD pool + serine => choline + PS-LD pool  (cytosol)
   Genes: PTDSS1
   Evidence: PMID 10718344, 10600531

22. ATP:choline phosphotransferase, EC 2.7.1.32
   ATP + choline => ADP + H+ + phosphocholine  (cytosol)
   Genes: CHKB or CHKA
   Evidence: PMID 11964179, 1618328, 199433, 9370318

23. CTP:choline-phosphate cytidylyltransferase, EC 2.7.7.15
   CTP + H+ + phosphocholine => CDP-choline + PPi  (cytosol)
   Genes: PCYT1B or PCYT1A
   Evidence: PMID 10480912, 2557076, 8385107, 9593753

24. diacylglycerol cholinephosphotransferase (1,2-diacylglycerol-bile-PC pool), EC 2.7.8.2
   1,2-diacylglycerol-bile-PC pool + CDP-choline => bile-PC pool + CMP + H+  (cytosol)
   Genes: CHPT1 or CEPT1
   Evidence: PMID 3029085, 6295501

25. Phosphocholine phosphohydrolase, EC 3.1.3.75
   H2O + phosphocholine => choline + Pi  (cytosol)
   Genes: PHOSPHO1

26. Acetyl-CoA:choline O-acetyltransferase, EC 2.3.1.6
   acetyl-CoA + choline => acetylcholine + CoA  (cytosol)
   Genes: CHAT

27. Acetylcholine aectylhydrolase, EC 3.1.1.7, 3.1.1.8
   acetylcholine + H2O => acetate + choline + H+  (cytosol)
   Genes: ACHE or BCHE

28. Phsophatidyl-L-serine carboxy-lyase, EC 4.1.1.65
   H+ + PS-LD pool => CO2 + PE-LD pool  (cytosol)
   Genes: PISD

29. L-1-phosphatidylethanolamine:L-serine phosphatidyltransferase, EC 2.7.8.29
   PE-LD pool + serine => ethanolamine + PS-LD pool  (cytosol)
   Genes: PTDSS2
   Evidence: PMID 15052332

30. ethanolamine ammonia-lyase (acetaldehyde-forming), EC 4.3.1.7
   ethanolamine => acetaldehyde + H+ + NH3  (cytosol)

31. ATP:ethanolamine O-phosphotransferase, EC 2.7.1.82
   ATP + ethanolamine => ADP + ethanolamine-phosphate + H+  (cytosol)
   Genes: CHKB or CHKA or ETNK1 or ETNK2
   Evidence: PMID 216713, 9370318

32. Phosphoethanolamine phosphohydrolase, EC 3.1.3.75
   ethanolamine-phosphate + H2O => ethanolamine + Pi  (cytosol)
   Genes: PHOSPHO1
   Evidence: PMID 14983068

33. CTP:ethanolamine-phosphate cytidylyltransferase, EC 2.7.7.14
   CTP + ethanolamine-phosphate + H+ => CDP-ethanolamine + PPi  (cytosol)
   Genes: PCYT2
   Evidence: PMID 8385107

34. CDPethanolamine:1,2-diacylglycerol ethanolaminephosphotransferase, EC 2.7.8.1
   1,2-diacylglycerol-LD-PE pool + CDP-ethanolamine => CMP + H+ + PE-LD pool  (cytosol)
   Genes: CEPT1 or SELENOI
   Evidence: PMID 17132865

35. phosphatidylethanolamine phosphatidohydrolase, EC 3.1.4.4
   H2O + PE-LD pool => ethanolamine + H+ + phosphatidate-LD-PE pool  (cytosol)
   Genes: PLD1 or PLD2
   Evidence: PMID 1869526

36. 1,2-diacyl-sn-glycerol 3-phosphate phosphohydrolase, EC 3.1.3.4
   H2O + phosphatidate-LD-PE pool => 1,2-diacylglycerol-LD-PE pool + Pi  (cytosol)
   Genes: PLPP1 or LPIN2 or PLPPR2 or PLPPR4 or PLPPR3 or LPIN3 or LPIN1 or PLPP2 or PLPP5 or PLPP3 or PLPP4
   Evidence: PMID 8403799, 9370313

37. phosphatidylethanolamine 2-acylhydrolase, EC 3.1.1.4
   H2O + PE-LD pool => 1-acyl-PE pool + H+ + fatty acid pool  (cytosol)
   Genes: PLA2G10 or PLA2G3 or PLA2G4C or PLA2G4A or PLA2G2D or PLA2G12A or PLA2G5 or PLA2G2F or PLA2G4D or PLB1 or PLA2G4F or PLA2G1B or PLAAT3 or PLA2G6 or PLA2G4E or PLA2G2A or PLA2G2E or PLA2G4B

38. Acyl-CoA:1-acyl-sn-glycero-3-phosphoethanolamine O-acyltransferase, EC 2.3.1.23
   1-acyl-PE pool + acyl-CoA pool => CoA + PE-LD pool  (cytosol)
   Genes: LPCAT2 or LPCAT3 or LPGAT1 or LPCAT1 or LPCAT4

39. S-adenosyl-L-methionine:phosphatidylethanolamine N-methyltransferase, EC 2.1.1.17
   PE-LD pool + SAM => H+ + PE-NME-LD pool + SAH  (cytosol)
   Genes: PEMT

40. S-adenosyl-L-methionine:phosphatidyl-N-methylethanolamine N-methyltransferase, EC 2.1.1.17
   PE-NME-LD pool + SAM => H+ + PPE-NME2-LD pool + SAH  (cytosol)
   Genes: PEMT
   Evidence: PMID 12431977

41. S-adenosyl-L-methionine:phosphatidyl-N-dimethylethanolamine N-methyltransferase, EC 2.1.1.17
   PPE-NME2-LD pool + SAM => H+ + PC-LD pool + SAH  (cytosol)
   Genes: PEMT
   Evidence: PMID 12431977

42. phosphatidylcholine phosphatidohydrolase, EC 3.1.4.4
   H2O + PC-LD pool => choline + H+ + phosphatidate-LD-PC pool  (cytosol)
   Genes: PLD1 or PLD2 or PLD6
   Evidence: PMID 10425394, 10818442, 1869526

43. phosphatidylcholine 2-acylhydrolase, EC 3.1.1.4
   H2O + PC-LD pool => 2-lysolecithin pool + H+ + fatty acid pool  (cytosol)
   Genes: PLA2G10 or PLA2G3 or PLA2G4C or PLA2G4A or PLA2G2D or PLA2G12A or PLA2G5 or PLA2G2F or PLA2G4D or PLB1 or PLA2G4F or PLA2G1B or PLAAT3 or PLA2G6 or PLA2G4E or PLA2G2A or PLA2G2E or PLA2G4B
   Evidence: PMID 11275266, 14744027, 7356635

44. Acyl-CoA:1-acyl-sn-glycero-3-phosphocholine O-acyltransferase, EC 2.3.1.23
   2-lysolecithin pool + acyl-CoA pool => CoA + PC-LD pool  (cytosol)
   Genes: LPCAT2 or LPCAT3 or LPCAT1 or LPCAT4

45. Phosphatidylcholine:sterol O-acyltransferase, EC 2.3.1.43
   cholesterol + PC-LD pool => 2-lysolecithin pool + cholesterol-ester pool  (cytosol)
   Genes: LCAT
   Evidence: PMID 4335615, 4340992, 9829992

46. 1-Acyl-sn-glycero-3-phosphocholine acylhydrolase, EC 3.1.1.5
   2-lysolecithin pool + H2O => H+ + sn-glycerol-3-PC + fatty acid pool  (cytosol)
   Genes: LYPLA2 or PNPLA6 or PLA2G15 or PLA2G4A or LYPLA1 or PNPLA7 or PNPLA8 or PLB1 or ASPG or CLCF1

47. sn-Glycero-3-phosphocholine glycerophosphohydrolase, EC 3.1.4.2
   H2O + sn-glycerol-3-PC => choline + H+ + sn-glycerol-3-phosphate  (cytosol)
   Genes: GPCPD1

48. sn-Glycero-3-phosphocholine cholinephosphohydrolase, EC 3.1.4.38
   H2O + sn-glycerol-3-PC => glycerol + H+ + phosphocholine  (cytosol)
   Genes: ENPP6

49. ATP:glycerol 3-phosphotransferase, EC 2.7.1.30
   ATP + glycerol => ADP + H+ + sn-glycerol-3-phosphate  (cytosol)
   Genes: GK5 or GK2 or GK or GK3
   Evidence: PMID 15845384, 6316940

50. Glycerophosphocholine Phosphodiesterase, EC 3.1.4.2
   H2O + sn-glycerol-3-PC => choline + H+ + Glycerol 2-Phosphate  (cytosol)
   Genes: GPCPD1
   Evidence: PMID 182119, 3829393

51. alkyl-glycerone-3-phosphate reduction
   alkyl-glycerone-3-phosphate + 2 H+ + NADPH + fatty acid pool => 2-acyl-1-alkyl-sn-glycero-3-phosphate + H2O + NADP+  (cytosol)

52. 1-Acyl-sn-glycero-3-phosphoethanolamine aldehydohydrolase, EC 3.1.1.5
   1-acyl-PE pool + H2O => H+ + sn-glycerol-3-PE + fatty acid pool  (cytosol)
   Genes: LYPLA2 or PNPLA6 or PLA2G15 or PLA2G4A or LYPLA1 or PNPLA7 or PNPLA8 or PLB1 or ASPG or CLCF1

53. sn-Glycero-3-phosphoethanolamine glycerophosphohydrolase, EC 3.1.4.2
   H2O + sn-glycerol-3-PE => ethanolamine + H+ + sn-glycerol-3-phosphate  (cytosol)
   Genes: GPCPD1

54. CDPethanolamine:1,2-diacylglycerol ethanolaminephosphotransferase, EC 2.7.8.1
   1,2-diacylglycerol-LD-PS pool + CDP-ethanolamine => CMP + H+ + PE-PS-LD pool  (cytosol)
   Genes: CEPT1 or SELENOI
   Evidence: PMID 17132865

55. Phsophatidyl-L-serine carboxy-lyase, EC 4.1.1.65
   CO2 + PE-PS-LD pool => H+ + PS-LD pool  (cytosol)
   Genes: PISD
   Evidence: PMID 15052332, 6859873, 9211308

56. phospholipase D (PS-LD pool), EC 3.1.4.4
   H2O + PS-LD pool => H+ + phosphatidate-LD-PS pool + serine  (cytosol)
   Genes: PLD1 or PLD2
   Evidence: PMID 11182251

57. 1,2-diacyl-sn-glycerol 3-phosphate phosphohydrolase, EC 3.1.3.4
   H2O + phosphatidate-LD-PS pool => 1,2-diacylglycerol-LD-PS pool + Pi  (cytosol)
   Genes: PLPP1 or LPIN2 or PLPPR2 or PLPPR4 or PLPPR3 or LPIN3 or LPIN1 or PLPP2 or PLPP5 or PLPP3 or PLPP4
   Evidence: PMID 8403799, 9370313

58. S-Adenosyl-L-methionine:ethanolamine-phosphate N-methyltransferase, EC 2.1.1.103
   ethanolamine-phosphate + SAM => H+ + N-methylethanolamine-phosphate + SAH  (cytosol)
   Genes: CYP27A1
   Evidence: PMID 2403362

59. S-Adenosyl-L-methionine:methylethanolamine phosphate N-methyltransferase, EC 2.1.1.103
   N-methylethanolamine-phosphate + SAM => 2 H+ + phosphodimethylethanolamine + SAH  (cytosol)
   Evidence: PMID 2403362

60. S-Adenosyl-L-methionine:phosphodimethylethanolamine N-methyltransferase, EC 2.1.1.103
   phosphodimethylethanolamine + SAM => phosphocholine + SAH  (cytosol)
   Evidence: PMID 2403362

61. acyl-CoA:1-acyl-sn-glycerol-3-phosphate 2-O-acyltransferase, EC 2.3.1.51
   1-acylglycerol-3P pool + acyl-CoA pool => CoA + phosphatidate-LD-PE pool  (cytosol)
   Genes: ABHD5 or AGPAT4 or MBOAT2 or AGPAT5 or AGPAT3 or AGPAT2 or MBOAT1 or LCLAT1 or AGPAT1
   Evidence: PMID 16620771

62. acyl-CoA:1-acyl-sn-glycerol-3-phosphate 2-O-acyltransferase, EC 2.3.1.51
   1-acylglycerol-3P pool + acyl-CoA pool => CoA + phosphatidate-LD-PS pool  (cytosol)
   Genes: ABHD5 or AGPAT4 or MBOAT2 or AGPAT5 or AGPAT3 or AGPAT2 or MBOAT1 or LCLAT1 or AGPAT1
   Evidence: PMID 16620771

63. acyl-CoA:1-acyl-sn-glycerol-3-phosphate 2-O-acyltransferase, EC 2.3.1.51
   1-acylglycerol-3P pool + acyl-CoA pool => CoA + phosphatidate-LD-PI pool  (cytosol)
   Genes: ABHD5 or AGPAT4 or MBOAT2 or AGPAT5 or AGPAT3 or AGPAT2 or MBOAT1 or LCLAT1 or AGPAT1
   Evidence: PMID 16620771

64. Phosphatidate Cytidylyltransferase, EC 2.7.7.41
   CTP + H+ + phosphatidate-LD-PI pool => CDP-diacylglycerol-LD-PI pool + PPi  (cytosol)
   Genes: CDS2 or CDS1
   Evidence: PMID 1330695, 9370329

65. CDP-diacylglycerol:myo-inositol 3-phosphatidyltransferase, EC 2.7.8.11
   CDP-diacylglycerol-LD-PI pool + inositol => CMP + H+ + PI pool  (cytosol)
   Genes: CDIPT
   Evidence: PMID 9370331

66. 1,2-diacyl-sn-glycerol 3-phosphate phosphohydrolase, EC 3.1.3.4
   H2O + phosphatidate-LD-PI pool => 1,2-diacylglycerol-LD-PI pool + Pi  (cytosol)
   Genes: PLPP1 or LPIN2 or PLPPR2 or PLPPR4 or PLPPR3 or LPIN3 or LPIN1 or PLPP2 or PLPP5 or PLPP3 or PLPP4
   Evidence: PMID 8403799, 9370313

67. acyl-CoA:1-acyl-sn-glycerol-3-phosphate 2-O-acyltransferase, EC 2.3.1.51
   1-acylglycerol-3P pool + acyl-CoA pool => CoA + phosphatidate-LD-SM pool  (cytosol)
   Genes: ABHD5 or AGPAT4 or MBOAT2 or AGPAT5 or AGPAT3 or AGPAT2 or MBOAT1 or LCLAT1 or AGPAT1
   Evidence: PMID 16620771

68. 1,2-diacyl-sn-glycerol 3-phosphate phosphohydrolase, EC 3.1.3.4
   H2O + phosphatidate-LD-SM pool => 1,2-diacylglycerol-LD-SM pool + Pi  (cytosol)
   Genes: PLPP1 or LPIN2 or PLPPR2 or PLPPR4 or PLPPR3 or LPIN3 or LPIN1 or PLPP2 or PLPP5 or PLPP3 or PLPP4
   Evidence: PMID 8403799, 9370313

69. acyl-CoA:1-acyl-sn-glycerol-3-phosphate 2-O-acyltransferase, EC 2.3.1.51
   1-acylglycerol-3P-bile-PC pool + acyl-CoA-bile-PC pool => CoA + phosphatidate-bile-PC pool  (cytosol)
   Genes: ABHD5 or AGPAT4 or MBOAT2 or AGPAT5 or AGPAT3 or AGPAT2 or MBOAT1 or LCLAT1 or AGPAT1
   Evidence: PMID 16620771

70. 1,2-diacyl-sn-glycerol 3-phosphate phosphohydrolase, EC 3.1.3.4
   H2O + phosphatidate-bile-PC pool => 1,2-diacylglycerol-bile-PC pool + Pi  (cytosol)
   Genes: PLPP1 or LPIN2 or PLPPR2 or PLPPR4 or PLPPR3 or LPIN3 or LPIN1 or PLPP2 or PLPP5 or PLPP3 or PLPP4
   Evidence: PMID 15258914, 17463059

71. CDP-diacylglycerol:myo-inositol 3-phosphatidyltransferase, EC 2.7.8.11
   CDP-diacylglycerol-LD-PI pool + inositol => CMP + H+ + PI pool  (endoplasmic reticulum)
   Genes: CDIPT
   Evidence: PMID 9370331

72. Phosphatidylethanolamine N-Methyltransferase, EC 2.1.1.17
   PE-LD pool + 3 SAM => 3 H+ + PC-LD pool + 3 SAH  (endoplasmic reticulum)
   Genes: PEMT
   Evidence: PMID 9989271

73. phosphatidylcholine phosphatidohydrolase, EC 3.1.4.4
   H2O + PC-LD pool => choline + H+ + phosphatidate-LD-PC pool  (endoplasmic reticulum)
   Genes: PLD1 or PLD2

74. Phosphatidylserine Decarboxylase, EC 4.1.1.65
   H+ + PS-LD pool => CO2 + PE-LD pool  (mitochondria)
   Genes: PISD
   Evidence: PMID 15052331, 9370338

75. Phosphatidylethanolamine N-Methyltransferase, EC 2.1.1.17
   PE-LD pool + 3 SAM => 3 H+ + PC-LD pool + 3 SAH  (mitochondria)
   Genes: PEMT
   Evidence: PMID 9989271

76. Choline Phosphatase, EC 3.1.4.4
   H2O + PC-LD pool => choline + H+ + phosphatidate-LD-PC pool  (mitochondria)
   Genes: PLD1
   Evidence: PMID 11481335, 8530346

77. Phosphatidylethanolamine N-Methyltransferase, EC 2.1.1.17
   SAM + Phosphatidyl-N-Methylethanolamine => 2 H+ + SAH + Phosphatidyl-N-Dimethylethanolamine  (mitochondria)
   Genes: PEMT
   Evidence: PMID 12431977

78. Phosphatidylethanolamine N-Methyltransferase, EC 2.1.1.17
   SAM + Phosphatidyl-N-Dimethylethanolamine => PC-LD pool + SAH  (mitochondria)
   Genes: PEMT
   Evidence: PMID 12431977

79. Phosphatidylethanolamine N-Methyltransferase, EC 2.1.1.17
   SAM + Phosphatidyl-N-Methylethanolamine => 2 H+ + SAH + Phosphatidyl-N-Dimethylethanolamine  (endoplasmic reticulum)
   Genes: PEMT
   Evidence: PMID 12431977

80. Phosphatidylethanolamine N-Methyltransferase, EC 2.1.1.17
   SAM + Phosphatidyl-N-Dimethylethanolamine => PC-LD pool + SAH  (endoplasmic reticulum)
   Genes: PEMT
   Evidence: PMID 12431977

81. Alcohol Dehydrogenase (NADP+), EC 1.1.1.2
   H+ + NADPH + 1-Acylglycerone 3-Phosphate => NADP+ + lysophosphatidic acid  (cytosol)
   Genes: AKR1A1
   Evidence: PMID 7669785

82. Alcohol Dehydrogenase (NADP+), EC 1.1.1.2
   alkyl-glycerone-3-phosphate + H+ + NADPH => NADP+ + 1-Alkyl-Sn-Glycerol 3-Phosphate  (cytosol)
   Genes: AKR1A1
   Evidence: PMID 3615425

83. 1-Alkyl-Sn-Glycerol 3-Phosphate acetylation
   acetyl-CoA + 1-Alkyl-Sn-Glycerol 3-Phosphate <=> CoA + 1-Alkyl-2-Acetyl-Sn-Glycerol 3-Phosphate  (cytosol)

84. Alkylacetylglycerophosphatase, EC 3.1.3.59
   H2O + 1-Alkyl-2-Acetyl-Sn-Glycerol 3-Phosphate <=> 1-alkyl-2-acetyl-sn-glycerol + Pi  (cytosol)
   Evidence: PMID 8786821

85. Phospholipase D, EC 3.1.4.4
   H2O + PS-LD pool => H+ + phosphatidate-LD-PS pool + serine  (Golgi apparatus)
   Genes: PLD1
   Evidence: PMID 11182251

86. Phospholipase D, EC 3.1.4.4
   H2O + PS-LD pool => H+ + phosphatidate-LD-PS pool + serine  (endoplasmic reticulum)
   Genes: PLD1
   Evidence: PMID 11182251

87. aldo-keto reductase (1-acylglycerol-3P pool), EC 1.1.1.2
   NADP+ + 1-acylglycerol-3P pool <=> acylglycerone-phosphate + H+ + NADPH  (cytosol)
   Genes: AKR1A1
   Evidence: PMID 7669785

88. alkylglycerone phosphate synthase (acylglycerone-phosphate), EC 2.5.1.26
   acylglycerone-phosphate + Hydroxy Alkyl Chain => alkyl-glycerone-3-phosphate + H+ + fatty acid pool  (peroxisome)
   Genes: AGPS

89. plasmanylethanolamine desaturase, EC 1.14.19.77
   1-alkyl-2-acylglycerophosphoethanolamine + H+ + NADPH + O2 => 2 H2O + NADP+ + O-1-alk-1-enyl-2-acyl-sn-glycero-3-phosphoethanolamine  (cytosol)

90. 1-Alkyl-2-acetyl-sn-glycero-3-phosphocholine acetohydrolase, EC 3.1.1.47
   2-acetyl-1-alkyl-sn-glycero-3-phosphocholine + H2O => 1-organyl-2-lyso-sn-glycero-3-phosphocholine + acetate + H+  (extracellular)
   Genes: PLA2G7

91. ATP:glycerone phosphotransferase, EC 2.7.1.29
   ATP + glycerone => ADP + DHAP + H+  (extracellular)
   Genes: TKFC

92. Acetyl-CoA:choline O-acetyltransferase, EC 2.3.1.6
   acetylcholine + CoA <=> acetyl-CoA + choline  (nucleus)
   Genes: CHAT

93. Acetylcholine aectylhydrolase, EC 3.1.1.7, 3.1.1.8
   acetylcholine + H2O => acetate + choline + H+  (extracellular)
   Genes: ACHE or BCHE

94. 1-Alkyl-2-acetyl-sn-glycero-3-phosphocholine acetohydrolase, EC 3.1.1.47
   2-acetyl-1-alkyl-sn-glycero-3-phosphocholine + H2O => 1-alkyl-2-lysoglycerol-3-phosphocholine + acetate + H+  (extracellular)
   Genes: PLA2G7

95. 1-radyl-2-acyl-sn-glycero-3-phosphocholine hydrolysis
   1-radyl-2-acyl-sn-glycero-3-phosphocholine + H2O => 1-alkyl-2-lysoglycerol-3-phosphocholine + H+ + fatty acid pool  (cytosol)

96. unspecific monooxygenase (1-alkyl-2-lysoglycerol-3-phosphocholine), EC 1.14.14.1
   1-alkyl-2-lysoglycerol-3-phosphocholine + H2O => choline + H+ + 1-Alkyl-Sn-Glycerol 3-Phosphate  (cytosol)

97. Acetyl-CoA:1-alkyl-sn-glycero-3-phosphocholine 2-O-acetyltransferase, EC 2.3.1.67
   1-alkyl-2-lysoglycerol-3-phosphocholine + acetyl-CoA => 2-acetyl-1-alkyl-sn-glycero-3-phosphocholine + CoA  (cytosol)
   Genes: LPCAT2 or LPCAT1 or LPCAT4

98. 1-Alkyl-2-acetyl-sn-glycero-3-phosphocholine acetohydrolase, EC 3.1.1.47
   2-acetyl-1-alkyl-sn-glycero-3-phosphocholine + H2O => 1-organyl-2-lyso-sn-glycero-3-phosphocholine + acetate + H+  (cytosol)
   Genes: PAFAH1B1 or PAFAH1B3 or PAFAH2 or ASPG or PAFAH1B2

99. Acetyl-CoA:1-alkyl-sn-glycero-3-phosphocholine 2-O-acetyltransferase, EC 2.3.1.67
   1-organyl-2-lyso-sn-glycero-3-phosphocholine + acetyl-CoA => 2-acetyl-1-alkyl-sn-glycero-3-phosphocholine + CoA  (cytosol)
   Genes: LPCAT2 or LPCAT1

100. 1-Alkyl-2-acetyl-sn-glycero-3-phosphocholine acetohydrolase, EC 3.1.1.47
   2-acetyl-1-alkyl-sn-glycero-3-phosphocholine + H2O => 1-alkyl-2-lysoglycerol-3-phosphocholine + acetate + H+  (cytosol)
   Genes: PAFAH1B1 or PAFAH1B3 or PAFAH2 or ASPG or PAFAH1B2

101. phosphatidylcholine phosphatidohydrolase, EC 3.1.4.4
   H2O + PC-LD pool => choline + H+ + phosphatidate-LD-PC pool  (Golgi apparatus)
   Genes: PLD1 or PLD2

102. Secretion of VLDL
   Very Low Density Lipoprotein [cytosol] => Very Low Density Lipoprotein [extracellular]
   Evidence: PMID 12624568
   Note: ISBN:9781904798323;ISBN:9781282335806

103. Secretion of Chylomicron
   Chylomicron Lipoprotein [cytosol] => Chylomicron Lipoprotein [extracellular]
   Evidence: PMID 12624568
   Note: ISBN:9781904798323;ISBN:9781282335806

Genes: ALPL, ALPP, ALPG, ALPI, CDS2, CDS1, DGKZ, DGKI, GK5, GK2, GK, GK3, CHPT1, CEPT1, GPD1L, GPD1, GPD2, ADPRM, GPAM, GPAT3, GPAT4, GPAT2, ABHD5, AGPAT4, MBOAT2, AGPAT5, AGPAT3, AGPAT2, MBOAT1, LCLAT1, AGPAT1, PGS1, CRLS1, PLPP1, LPIN2, PLPPR2, PLPPR4, PLPPR3, LPIN3, LPIN1, PLPP2, PLPP5, PLPP3, PLPP4, CDIPT, SELENOI, PISD, PTDSS2, PTDSS1, PLD1, PLD2, PLD6, PLA2G10, PLA2G3, PLA2G4C, PLA2G4A, PLA2G2D, PLA2G12A, PLA2G5, PLA2G2F, PLA2G4D, PLB1, PLA2G4F, PLA2G1B, PLAAT3, PLA2G6, PLA2G4E, PLA2G2A, PLA2G2E, PLA2G4B, LPCAT2, LPCAT3, LPCAT1, LPCAT4, LYPLA2, PNPLA6, PLA2G15, LYPLA1, PNPLA7, PNPLA8, ASPG, CLCF1, LCAT, GPCPD1, CHKB, CHKA, PCYT1B, PCYT1A, CHAT, ACHE, BCHE, LPGAT1, ETNK1, ETNK2, PHOSPHO1, PCYT2, PEMT, PTPMT1, AKR1A1, CYP27A1, AGPS, PAFAH1B1, PAFAH1B3, PAFAH2, PAFAH1B2, PLA2G7, TKFC, ENPP6

Subsystem: Glycerophospholipid metabolism